# Citrate cycle (TCA cycle) - Rhodococcus sp. NyZ502
KEGG pathway rhny00020
Organism: Rhodococcus sp. NyZ502 (Prokaryotes > Bacteria > Actinomycetota > Rhodococcus)
Projected from a reference pathway through KEGG orthologs, so not all of it need apply to this organism.
Only part of this genome's gene assignments is listed here.
Class: Metabolism > Carbohydrate metabolism

[Reactions]
Enzyme N6-(dihydrolipoyl)lysine <=> Enzyme N6-(lipoyl)lysine. Enzyme N6-(dihydrolipoyl)lysine + NAD+ <=> Enzyme N6-(lipoyl)lysine + NADH + H+ (R07618, EC 1.8.1.4). Catalysed by dihydrolipoyl dehydrogenase: lpdA (ACBG85_07700), lpdA (ACBG85_21850), lpdA (ACBG85_23895), lpdA (ACBG85_28710).
Succinyl-CoA <=> Succinate. ATP + Succinate + CoA <=> ADP + Orthophosphate + Succinyl-CoA (R00405, EC 6.2.1.5). Catalysed by succinyl-CoA synthetase alpha subunit: sucD (ACBG85_21120); succinyl-CoA synthetase beta subunit: sucC (ACBG85_21125).
Pyruvate => Oxaloacetate. ATP + Pyruvate + HCO3- <=> ADP + Orthophosphate + Oxaloacetate (R00344, EC 6.4.1.1). Catalysed by pyruvate carboxylase: ACBG85_11750.

[Modules complete in this genome]
Citrate cycle, second carbon oxidation, 2-oxoglutarate => oxaloacetate (M00011)
Gluconeogenesis, oxaloacetate => fructose-6P (M00003)
Methylcitrate cycle (M00982)
